Prevotella copri CB7, DSM 18205 (cgj-tang/MAMBO_MCMC_run): Cofactor and Prosthetic Group Biosynthesis
Organism: Segatella copri DSM 18205
60 reactions and 118 genes.
The model file names no subsystems; reactions are grouped by the subsystem or pathway that their identifiers have in BiGG, VMH, KEGG or MetaCyc, so a group may be only a fragment of its pathway.

- apoprotein + CoA => acyl carrier protein + H+ + adenosine 3',5'-bismonophosphate(4-) in the cytosol. acyl-carrier protein synthase (EC 2.7.8.7), no gene assigned.
- chorismate + L-glutamine => 4-amino-4-deoxychorismate + L-glutamate(1-) in the cytosol. 4-amino-4-deoxychorismate synthase (EC 2.6.1.85), encoded by (0000000.0.peg.24 [g57] and 0000000.0.peg.25 [g58]) or 0000000.0.peg.2764 [g59] or 0000000.0.peg.2764 [g59] or (0000000.0.peg.3523 [g60] and 0000000.0.peg.3524 [g61]) or 0000000.0.peg.385 [g62] or 0000000.0.peg.385 [g62].
- 4-amino-4-deoxychorismate => 4-Aminobenzoate + H+ + pyruvate in the cytosol. 4-aminobenzoate synthase (EC 4.1.3.38), encoded by 0000000.0.peg.23 [g55] or 0000000.0.peg.3522 [g56].
- 4-Aminobenzoate + 6-hydroxymethyl-dihydropterin pyrophosphate => Dihydropteroate + Diphosphate in the cytosol. dihydropteroate synthase (EC 2.5.1.15), encoded by 537011.5.peg.2234 [g316] or 537011.5.peg.3836 [g317].
- ATP + Dihydropteroate + L-glutamate(1-) => ADP + 7,8-Dihydrofolate + H+ + phosphate in the cytosol. dihydrofolate synthase (EC 6.3.2.12), encoded by 0000000.0.peg.2541 [g296] or 0000000.0.peg.3163 [g297].
- 7,8-Dihydrofolate + H+ + NADPH <=> NADP+ + 5,6,7,8-Tetrahydrofolate in the cytosol. dihydrofolate reductase (EC 1.5.1.3), encoded by 0000000.0.peg.279 [g294] or 0000000.0.peg.4008 [g295].
- Glyceraldehyde 3-phosphate + H+ + pyruvate => CO2 + 1-deoxy-D-xylulose 5-phosphate in the cytosol. 1-deoxy-D-xylulose 5-phosphate synthase (EC 4.1.3.37), encoded by (0000000.0.peg.2653 [g344] and 0000000.0.peg.5370 [g345]) or 0000000.0.peg.31 [g346] or 0000000.0.peg.3530 [g347].
- ATP + L-cysteine + 1-deoxy-D-xylulose 5-phosphate + L-tyrosine => 4-Hydroxy-benzyl alcohol + 4-Methyl-5-(2-phosphoethyl)-thiazole + L-alanine + AMP + CO2 + H2O + H+ + Diphosphate in the cytosol. thiazole phosphate synthesis, encoded by (0000000.0.peg.168 [g886] and 0000000.0.peg.170 [g887] and 0000000.0.peg.171 [g888]) or 0000000.0.peg.212 [g889] or 0000000.0.peg.2398 [g890] or 0000000.0.peg.2880 [g891] or 0000000.0.peg.3272 [g892] or (0000000.0.peg.4780 [g893] and 0000000.0.peg.4781 [g894] and 0000000.0.peg.4783 [g895]).
- 2-Methyl-4-amino-5-hydroxymethylpyrimidine diphosphate + 4-Methyl-5-(2-phosphoethyl)-thiazole + H+ => Diphosphate + Thiamin monophosphate in the cytosol. thiamine-phosphate diphosphorylase (EC 2.5.1.3), encoded by 0000000.0.peg.1046 [g900] or 0000000.0.peg.3361 [g901].
- ATP + Thiamin monophosphate => ADP + Thiamine diphosphate in the cytosol. thiamine-phosphate kinase (EC 2.7.4.16), encoded by 0000000.0.peg.2717 [g898] or 0000000.0.peg.432 [g899].
- L-alanine + H+ + Pimeloyl-CoA <=> 8-Amino-7-oxononanoate + CO2 + CoA in the cytosol. 8-amino-7-oxononanoate synthase (EC 2.3.1.47), encoded by 0000000.0.peg.1452 [g130] or 0000000.0.peg.5150 [g131].
- ATP + L-glutamate(1-) + tRNA (Glu) => AMP + L-Glutamyl-tRNA(Glu) + Diphosphate in the cytosol. Glutamyl-tRNA synthetase (EC 6.1.1.17), encoded by 0000000.0.peg.1775 [g470] or 0000000.0.peg.4925 [g471].
- L-glutamate(1-) + 2-Oxo-3-hydroxy-4-phosphobutanoate <=> 2-Oxoglutarate + O-Phospho-4-hydroxy-L-threonine in the cytosol. O-Phospho-4-hydroxy-L-threonine:2-oxoglutarate aminotransferase (EC 2.6.1.52), encoded by 0000000.0.peg.2061 [g681] or 0000000.0.peg.5065 [g682].
- H2O + O-Phospho-4-hydroxy-L-threonine => 4-Hydroxy-L-threonine + phosphate in the cytosol. 4-Hydroxy-L-threonine synthase (EC 4.2.3.1), encoded by 0000000.0.peg.1311 [g19] or 0000000.0.peg.4810 [g20].
- 5-amino-1-(5-phospho-D-ribosyl)imidazole + H2O + NAD+ => 4-Amino-2-methyl-5-phosphomethylpyrimidine + 2 Formate + 3 H+ + NADH in the cytosol. 4-amino-2-methyl-5-phosphomethylpyrimidine synthetase, encoded by 537011.5.peg.169 [g122] or 537011.5.peg.4782 [g123].
- 4-Amino-2-methyl-5-phosphomethylpyrimidine + ATP => 2-Methyl-4-amino-5-hydroxymethylpyrimidine diphosphate + ADP in the cytosol. phosphomethylpyrimidine kinase (EC 2.7.4.7), encoded by 0000000.0.peg.2713 [g508] or 0000000.0.peg.436 [g509].
- 5-Amino-6-(5-phosphoribosylamino)uracil + H+ + NADPH => 5-Amino-6-(5-phosphoribitylamino)uracil + NADP+ in the cytosol. 5-amino-6-(5-phosphoribosylamino)uracil reductase (EC 1.1.1.193), encoded by 0000000.0.peg.1908 [g132] or 0000000.0.peg.4247 [g133].
- 5-Amino-6-(5-phosphoribitylamino)uracil + H2O => 4-(1-D-Ribitylamino)-5-aminouracil + phosphate in the cytosol. pyrimidine phosphatase (EC 3.1.3.-), no gene assigned.
- 4-(1-D-Ribitylamino)-5-aminouracil + 3,4-dihydroxy-2-butanone 4-phosphate => 6,7-Dimethyl-8-(1-D-ribityl)lumazine + 2 H2O + phosphate in the cytosol. riboflavin synthase (EC 2.5.1.9), encoded by 0000000.0.peg.2697 [g810] or 0000000.0.peg.452 [g811].
- 2 6,7-Dimethyl-8-(1-D-ribityl)lumazine => 4-(1-D-Ribitylamino)-5-aminouracil + Riboflavin in the cytosol. riboflavin synthase (EC 2.5.1.9), encoded by 0000000.0.peg.1484 [g812] or 0000000.0.peg.3407 [g813].
- ATP + Riboflavin => ADP + FMN + H+ in the cytosol. riboflavin kinase (EC 2.7.1.26), encoded by 0000000.0.peg.5229 [g384] or 0000000.0.peg.984 [g385].
- ATP + FMN + H+ => FAD + Diphosphate in the cytosol. FMN adenylyltransferase (EC 2.7.7.2), encoded by 0000000.0.peg.5229 [g384] or 0000000.0.peg.984 [g385].
- FMN + H+ + NADPH => Reduced FMN + NADP+ in the cytosol. FMN reductase (EC 1.5.1.29), encoded by 0000000.0.peg.322 [g386] or 0000000.0.peg.4051 [g387].
- L-aspartate(1-) + H+ => beta-alanine + CO2 in the cytosol. aspartate 1-decarboxylase (EC 4.1.1.15), encoded by 0000000.0.peg.2416 [g158] or 0000000.0.peg.3290 [g159].
- beta-alanine + ATP + (R)-Pantoate => AMP + H+ + (R)-Pantothenate + Diphosphate in the cytosol. pantothenate synthase (EC 6.3.2.1), encoded by 0000000.0.peg.2417 [g701] or 0000000.0.peg.3291 [g702].
- ATP + (R)-Pantothenate => D-4'-Phosphopantothenate + ADP + H+ in the cytosol. pantothenate kinase (EC 2.7.1.33), encoded by 0000000.0.peg.1283 [g754] or 0000000.0.peg.4829 [g755].
- L-aspartate(1-) + Fumarate => H+ + Iminoaspartate + Succinate in the cytosol. L-aspartate oxidase (EC 1.4.3.16), no gene assigned.
- Dihydroxyacetone phosphate + Iminoaspartate => 2 H2O + phosphate + quinolinate(2-) in the cytosol. quinolinate synthase (EC 4.1.99.-), encoded by 0000000.0.peg.4397 [g806] or 0000000.0.peg.749 [g807].
- 2 H+ + 5-Phospho-alpha-D-ribose 1-diphosphate + quinolinate(2-) => CO2 + Nicotinate D-ribonucleotide + Diphosphate in the cytosol. nicotinate-nucleotide diphosphorylase (carboxylating) (EC 2.4.2.19), encoded by 0000000.0.peg.2327 [g661] or 0000000.0.peg.3219 [g662].
- L-aspartate(1-) + O2 => Hydrogen peroxide + H+ + Iminoaspartate in the cytosol. L-aspartate oxidase (EC 1.4.3.16), encoded by 0000000.0.peg.2643 [g166] and 0000000.0.peg.5360 [g167].
- D-ribulose 5-phosphate(2-) => 3,4-dihydroxy-2-butanone 4-phosphate + Formate + H+ in the cytosol. 3,4-Dihydroxy-2-butanone-4-phosphate synthase (EC 4.1.99.12), encoded by 0000000.0.peg.5178 [g275] or 0000000.0.peg.522 [g276].
- ATP + Dephospho-CoA => ADP + CoA + H+ in the cytosol. dephospho-CoA kinase (EC 2.7.1.24), encoded by 0000000.0.peg.119 [g328] or 0000000.0.peg.3619 [g329].
- D-Erythrose 4-phosphate + H2O + NAD+ <=> 4-Phospho-D-erythronate + 2 H+ + NADH in the cytosol. Erythrose 4-phosphate dehydrogenase (EC 1.2.1.72), encoded by 0000000.0.peg.2734 [g348] or 0000000.0.peg.414 [g349].
- GTP + H2O => 7,8-dihydroneopterin 3'-triphosphate(4-) + Formate + H+ in the cytosol. GTP cyclohydrolase I (EC 3.5.4.16), encoded by 0000000.0.peg.362 [g479] or 0000000.0.peg.5095 [g480].
- ATP + GTP => AMP + Guanosine 3-diphosphate 5-triphosphate + H+ in the cytosol. GTP diphosphokinase (EC 2.7.6.5), encoded by 0000000.0.peg.1549 [g481] or 0000000.0.peg.2363 [g482] or 0000000.0.peg.3255 [g483] or 0000000.0.peg.3473 [g484].
- 4-Methyl-5-(2-hydroxyethyl)-thiazole + ATP => 4-Methyl-5-(2-phosphoethyl)-thiazole + ADP + H+ in the cytosol. hydroxyethylthiazole kinase (EC 2.7.1.50), encoded by 0000000.0.peg.4123 [g492] or 0000000.0.peg.846 [g493].
- 4-Amino-5-hydroxymethyl-2-methylpyrimidine + ATP => 4-Amino-2-methyl-5-phosphomethylpyrimidine + ADP + H+ in the cytosol. hydroxymethylpyrimidine kinase (ATP) (EC 2.7.1.49), encoded by 0000000.0.peg.2713 [g508] or 0000000.0.peg.436 [g509].
- 6-hydroxymethyl dihydropterin + ATP => 6-hydroxymethyl-dihydropterin pyrophosphate + AMP + H+ in the cytosol. 6-hydroxymethyl-dihydropterin pyrophosphokinase (EC 2.7.6.3), encoded by 537011.5.peg.348 [g512] or 537011.5.peg.5109 [g513].
- chorismate <=> Isochorismate in the cytosol. isochorismate synthase (EC 5.4.99.6), encoded by 0000000.0.peg.3543 [g527] or 0000000.0.peg.3543 [g527] or 0000000.0.peg.44 [g528] or 0000000.0.peg.44 [g528].
- 2-C-methyl-D-erythritol 4-phosphate + CTP + H+ => 4-(cytidine 5-diphospho)-2-C-methyl-D-erythritol + Diphosphate in the cytosol. 2-C-methyl-D-erythritol 4-phosphate cytidylyltransferase (EC 2.7.7.60), encoded by 0000000.0.peg.1625 [g597] or 0000000.0.peg.1652 [g598] or 0000000.0.peg.4161 [g599] or 0000000.0.peg.4188 [g600].
- 4-(cytidine 5-diphospho)-2-C-methyl-D-erythritol + ATP => 2-phospho-4-(cytidine 5-diphospho)-2-C-methyl-D-erythritol + ADP + H+ in the cytosol. 4-(cytidine 5-diphospho)-2-C-methyl-D-erythritol kinase (EC 2.7.1.148), encoded by 0000000.0.peg.2335 [g220] or 0000000.0.peg.3227 [g221].
- 2-phospho-4-(cytidine 5-diphospho)-2-C-methyl-D-erythritol => 2-C-methyl-D-erythritol 2,4-cyclodiphosphate + CMP in the cytosol. 2-C-methyl-D-erythritol 2,4-cyclodiphosphate synthase (EC 4.6.1.12), encoded by 0000000.0.peg.1618 [g595] or 0000000.0.peg.4196 [g596].
- 2-C-methyl-D-erythritol 2,4-cyclodiphosphate + NADH => 1-hydroxy-2-methyl-2-(E)-butenyl 4-diphosphate + H2O + NAD+ in the cytosol. 2C-methyl-D-erythritol 2,4 cyclodiphosphate dehydratase (EC 1.17.7.1), encoded by 0000000.0.peg.4410 [g593] or 0000000.0.peg.736 [g594].
- 1-hydroxy-2-methyl-2-(E)-butenyl 4-diphosphate + H+ + NADH => Dimethylallyl diphosphate + H2O + NAD+ in the cytosol. 1-hydroxy-2-methyl-2-(E)-butenyl 4-diphosphate reductase (dmpp) (EC 1.17.1.2), encoded by 0000000.0.peg.290 [g326] or 0000000.0.peg.4019 [g327].
- Dimethylallyl diphosphate + Isopentenyl diphosphate => Geranyl diphosphate + Diphosphate in the cytosol. dimethylallyltranstransferase (EC 2.5.1.1), encoded by 0000000.0.peg.286 [g322] or 0000000.0.peg.4015 [g323] or 0000000.0.peg.4971 [g324] or 0000000.0.peg.896 [g325].
- Geranyl diphosphate + Isopentenyl diphosphate => Farnesyl diphosphate + Diphosphate in the cytosol. geranyltranstransferase (EC 2.5.1.10), encoded by 0000000.0.peg.286 [g322] or 0000000.0.peg.4015 [g323] or 0000000.0.peg.4971 [g324] or 0000000.0.peg.896 [g325].
- Farnesyl diphosphate + 8 Isopentenyl diphosphate => 8 Diphosphate + Undecaprenyl diphosphate in the cytosol. Undecaprenyl diphosphate synthase (EC 2.5.1.31), no gene assigned.
- 1-hydroxy-2-methyl-2-(E)-butenyl 4-diphosphate + H+ + NADH => H2O + Isopentenyl diphosphate + NAD+ in the cytosol. 1-hydroxy-2-methyl-2-(E)-butenyl 4-diphosphate reductase (ipdp) (EC 1.17.1.2), encoded by 0000000.0.peg.290 [g326] or 0000000.0.peg.4019 [g327].
- 3-methyl-2-oxobutanoate + H2O + 5,10-Methylenetetrahydrofolate => 2-Dehydropantoate + 5,6,7,8-Tetrahydrofolate in the cytosol. 3-methyl-2-oxobutanoate hydroxymethyltransferase (EC 2.1.2.11), encoded by 0000000.0.peg.2467 [g615] or 0000000.0.peg.3087 [g616].
- ATP + NAD+ => ADP + H+ + NADP+ in the cytosol. NAD kinase (EC 2.7.1.23), encoded by 0000000.0.peg.1654 [g645] or 0000000.0.peg.4159 [g646].
- ATP + Deamino-NAD+ + Ammonium => AMP + H+ + NAD+ + Diphosphate in the cytosol. NAD synthase (nh3) (EC 6.3.1.5), encoded by 0000000.0.peg.2333 [g647] or 0000000.0.peg.3225 [g648].
- N-((R)-4-Phosphopantothenoyl)-L-cysteine + H+ => CO2 + Pantetheine 4'-phosphate in the cytosol. phosphopantothenoylcysteine decarboxylase (EC 4.1.1.36), encoded by 0000000.0.peg.2169 [g758] or 0000000.0.peg.2995 [g759].
- H2O + Guanosine 3,5-bis(diphosphate) => GDP + Diphosphate in the cytosol. guanosine-3,5-bis(diphosphate) 3-diphosphatase (EC 3.1.7.2), encoded by 0000000.0.peg.1549 [g481] or 0000000.0.peg.3473 [g484].
- ATP + Pyridoxamine => ADP + H+ + Pyridoxamine 5'-phosphate in the cytosol. pyridoxamine kinase (EC 4.2.3.12), encoded by 0000000.0.peg.2600 [g802] or 0000000.0.peg.5325 [g803].
- ATP + Pyridoxal => ADP + H+ + Pyridoxal 5'-phosphate in the cytosol. pyridoxal kinase (EC 1.4.3.6), encoded by 0000000.0.peg.2600 [g802] or 0000000.0.peg.5325 [g803].
- ATP + Pyridoxine => ADP + H+ + Pyridoxine 5'-phosphate in the cytosol. pyridoxine kinase (EC 3.4.2.1), encoded by 0000000.0.peg.2600 [g802] or 0000000.0.peg.5325 [g803].
- 2-Succinyl-6-hydroxy-2,4-cyclohexadiene-1-carboxylate => H2O + o-Succinylbenzoate in the cytosol. O-succinylbenzoate-CoA synthase (EC 4.2.1.-), encoded by 0000000.0.peg.108 [g858] or 0000000.0.peg.3608 [g859].
- ATP + CoA + o-Succinylbenzoate => AMP + Diphosphate + O-Succinylbenzoyl-CoA in the cytosol. o-succinylbenzoate-CoA ligase (EC 6.2.1.26), encoded by 0000000.0.peg.109 [g856] or 0000000.0.peg.3609 [g857].
- O-Succinylbenzoyl-CoA => CoA + 1,4-Dihydroxy-2-naphthoate in the cytosol. naphthoate synthase (EC 4.1.3.36), encoded by 0000000.0.peg.3545 [g663] or 0000000.0.peg.46 [g664].
- 1,4-Dihydroxy-2-naphthoate + H+ + all-trans-Octaprenyl diphosphate => 2-Demethylmenaquinol 8 + CO2 + Diphosphate in the cytosol. 1,4-dihydroxy-2-naphthoate octaprenyltransferase (EC 2.5.1.74), encoded by 0000000.0.peg.2484 [g298] or 0000000.0.peg.3102 [g299].

Genes: 0000000.0.peg.1311, 0000000.0.peg.4810, 0000000.0.peg.23, 0000000.0.peg.3522, 0000000.0.peg.24, 0000000.0.peg.25, 0000000.0.peg.2764, 0000000.0.peg.3523, 0000000.0.peg.3524, 0000000.0.peg.385, 537011.5.peg.169, 537011.5.peg.4782, 0000000.0.peg.1452, 0000000.0.peg.5150, 0000000.0.peg.1908, 0000000.0.peg.4247, 0000000.0.peg.2416, 0000000.0.peg.3290, 0000000.0.peg.2643, 0000000.0.peg.5360, 0000000.0.peg.2335, 0000000.0.peg.3227, 0000000.0.peg.5178, 0000000.0.peg.522, 0000000.0.peg.279, 0000000.0.peg.4008, 0000000.0.peg.2541, 0000000.0.peg.3163, 0000000.0.peg.2484, 0000000.0.peg.3102, 537011.5.peg.2234, 537011.5.peg.3836, 0000000.0.peg.286, 0000000.0.peg.4015, 0000000.0.peg.4971, 0000000.0.peg.896, 0000000.0.peg.290, 0000000.0.peg.4019, 0000000.0.peg.119, 0000000.0.peg.3619, 0000000.0.peg.2653, 0000000.0.peg.5370, 0000000.0.peg.31, 0000000.0.peg.3530, 0000000.0.peg.2734, 0000000.0.peg.414, 0000000.0.peg.5229, 0000000.0.peg.984, 0000000.0.peg.322, 0000000.0.peg.4051, 0000000.0.peg.1775, 0000000.0.peg.4925, 0000000.0.peg.362, 0000000.0.peg.5095, 0000000.0.peg.1549, 0000000.0.peg.2363, 0000000.0.peg.3255, 0000000.0.peg.3473, 0000000.0.peg.4123, 0000000.0.peg.846, 0000000.0.peg.2713, 0000000.0.peg.436, 537011.5.peg.348, 537011.5.peg.5109, 0000000.0.peg.3543, 0000000.0.peg.44, 0000000.0.peg.4410, 0000000.0.peg.736, 0000000.0.peg.1618, 0000000.0.peg.4196, 0000000.0.peg.1625, 0000000.0.peg.1652, 0000000.0.peg.4161, 0000000.0.peg.4188, 0000000.0.peg.2467, 0000000.0.peg.3087, 0000000.0.peg.1654, 0000000.0.peg.4159, 0000000.0.peg.2333, 0000000.0.peg.3225, 0000000.0.peg.2327, 0000000.0.peg.3219, 0000000.0.peg.3545, 0000000.0.peg.46, 0000000.0.peg.2061, 0000000.0.peg.5065, 0000000.0.peg.2417, 0000000.0.peg.3291, 0000000.0.peg.1283, 0000000.0.peg.4829, 0000000.0.peg.2169, 0000000.0.peg.2995, 0000000.0.peg.2600, 0000000.0.peg.5325, 0000000.0.peg.4397, 0000000.0.peg.749, 0000000.0.peg.2697, 0000000.0.peg.452, 0000000.0.peg.1484, 0000000.0.peg.3407, 0000000.0.peg.109, 0000000.0.peg.3609, 0000000.0.peg.108, 0000000.0.peg.3608, 0000000.0.peg.168, 0000000.0.peg.170, 0000000.0.peg.171, 0000000.0.peg.212, 0000000.0.peg.2398, 0000000.0.peg.2880, 0000000.0.peg.3272, 0000000.0.peg.4780, 0000000.0.peg.4781, 0000000.0.peg.4783, 0000000.0.peg.2717, 0000000.0.peg.432, 0000000.0.peg.1046, 0000000.0.peg.3361